Starch and sucrose metabolism in Lactobacillus johnsonii
Subsystem of Lactobacillus johnsonii strain UBA1154 (Tjmoutinho/Lactobacillus), a genome-scale metabolic model of Lactobacillus johnsonii. It holds 9 reactions and 7 genes.
The model file names no subsystems; reactions are grouped by the subsystem or pathway that their identifiers have in BiGG, VMH, KEGG or MetaCyc, so a group may be only a fragment of its pathway.

1. alpha,alpha-Trehalose:orthophosphate beta-D-glucosyltransferase, EC 2.4.1.64
   Phosphate + TRHL <=> D-Glucose + beta-D-Glucose 1-phosphate  (cytosol)
   Genes: 33959_._343_._peg_._1491

2. Maltose:phosphate 1-beta-D-glucosyltransferase, EC 2.4.1.8
   Phosphate + Maltose <=> D-Glucose + beta-D-Glucose 1-phosphate  (cytosol)
   Genes: 33959_._343_._peg_._1491

3. alpha,alpha-Trehalose-6-phosphate phosphoglucohydrolase, EC 3.2.1.122, 3.2.1.93
   H2O + Trehalose 6-phosphate <=> D-Glucose + D-glucose-6-phosphate  (cytosol)
   Genes: 33959_._343_._peg_._1360

4. Maltodextrin glucosidase (maltotriose), EC 2.4.1.8, 3.2.1.20
   H2O + Amylotriose <=> D-Glucose + Maltose  (cytosol)
   Genes: 33959_._343_._peg_._1493

5. maltose glucohydrolase, EC 3.2.1.20
   H2O + Maltose => 2 D-Glucose  (cytosol)
   Genes: 33959_._343_._peg_._1493 or 33959_._343_._peg_._236

6. beta-D-Glucose 1-phosphate 1,6-phosphomutase, EC 5.4.2.6
   beta-D-Glucose 1-phosphate <=> beta-D-Glucose 6-phosphate  (cytosol)
   Genes: 33959_._343_._peg_._1490 or 33959_._343_._peg_._1490

7. cellobiose glucohydrolase, EC 3.2.1.21
   H2O + CELB => 2 beta-D-Glucose  (cytosol)
   Genes: 33959_._343_._peg_._1510

8. 3-phospho-D-glyceroyl-phosphate:alpha-D-glucose-1-phosphate 6-phosphotransferase, EC 2.7.1.106
   H+ + Glucose-1-phosphate + 1,3-Bisphospho-D-glycerate <=> 3-Phosphoglycerate + alpha-D-glucose-1,6-biphosphate  (cytosol)
   Genes: 33959_._343_._peg_._74

9. cellobiose glucohydrolase, EC 3.2.1.21, 3.2.1.74
   H2O + CELB => 2 D-Glucose  (cytosol)
   Genes: 33959_._343_._peg_._1510

Genes: 33959_._343_._peg_._1493, 33959_._343_._peg_._236, 33959_._343_._peg_._1491, 33959_._343_._peg_._1510, 33959_._343_._peg_._74, 33959_._343_._peg_._1490, 33959_._343_._peg_._1360